Organism: Homo sapiens
Category: Metabolite Pathway / Metabolic

Description:
A triglyceride (TG, triacylglycerol, TAG, or triacylglyceride) is an ester derived from glycerol and three fatty acids. Triglycerides are the main constituents of body fat in humans and other animals, as well as vegetable fat. They are also present in the blood to enable the bidirectional transference of adipose fat and blood glucose from the liver, and are a major component of human skin oils. (Wikipedia) De novo biosynthesis of triglycerides is also known as the phosphatidic acid pathway, and it is mainly associated with the liver and adipose tissue. All membrane-localized enzymes are coloured dark green in the image. First, dihydroxyacetone phosphate (or glycerone phosphate) from glycolysis is used by the cytosolic enzyme glycerol-3-phosphate dehydrogenase [NAD(+)] to synthesize sn-glycerol 3-phosphate. Second, the mitochondrial outer membrane enzyme glycerol-3-phosphate acyltransferase esterifies an acyl-group to the sn-1 position of sn-glycerol 3-phosphate to form 1-acyl-sn-glycerol 3-phosphate (lysophosphatidic acid or LPA). The next three steps are localized to the endoplasmic reticulum membrane. The enzyme 1-acyl-sn-glycerol-3-phosphate acyltransferase converts LPA into phosphatidic acid (1,2-diacyl-sn-glycerol 3-phosphate) by esterifying an acyl-group to the sn-2 position of the glycerol backbone. Next, magnesium-dependent phosphatidate phosphatase catalyzes the conversion of phosphatidic acid into diacylglycerol. Last, the enzyme diacylglycerol O-acyltransferase synthesizes triacylglycerol from diacylglycerol and a fatty acyl-CoA.

Proteins:
Glycerol-3-phosphate acyltransferase 1, mitochondrial (GPAM, Q9HCL2); Glycerol-3-phosphate dehydrogenase [NAD(+)], cytoplasmic (GPD1, P21695); 1-acyl-sn-glycerol-3-phosphate acyltransferase alpha (AGPAT1, Q99943); Diacylglycerol O-acyltransferase 1 (DGAT1, O75907); Phosphatidate phosphatase LPIN1 (LPIN1, Q14693)

Metabolites:
Coenzyme A; DG(20:0/18:3(9Z,12Z,15Z)/0:0); Dihydroxyacetone phosphate; Eicosanoyl-CoA; Glycerol 3-phosphate; Hydrogen Ion; LPA(20:0/0:0); Myristoleoyl-CoA; NAD; NADH; PA(20:0/18:3(9Z,12Z,15Z)); Phosphate; TG(20:0/18:3(9Z,12Z,15Z)/14:1(9Z)); Water; alpha-Linolenoyl-CoA

Reactions and transport:
1. NADH + Dihydroxyacetone phosphate + Hydrogen Ion => NAD + Glycerol 3-phosphate; catalysed by Glycerol-3-phosphate dehydrogenase [NAD(+)], cytoplasmic (GPD1)
2. Eicosanoyl-CoA + Glycerol 3-phosphate => Coenzyme A + LPA(20:0/0:0); catalysed by Glycerol-3-phosphate acyltransferase 1, mitochondrial (GPAM)
3. LPA(20:0/0:0) + alpha-Linolenoyl-CoA => Coenzyme A + PA(20:0/18:3(9Z,12Z,15Z)); catalysed by 1-acyl-sn-glycerol-3-phosphate acyltransferase alpha (AGPAT1)
4. Water + PA(20:0/18:3(9Z,12Z,15Z)) => DG(20:0/18:3(9Z,12Z,15Z)/0:0) + Phosphate; catalysed by Phosphatidate phosphatase LPIN1 (LPIN1)
5. DG(20:0/18:3(9Z,12Z,15Z)/0:0) + Myristoleoyl-CoA => Coenzyme A + TG(20:0/18:3(9Z,12Z,15Z)/14:1(9Z)); catalysed by Diacylglycerol O-acyltransferase 1 (DGAT1)

Linked pathways:
Glycolysis via Dihydroxyacetone phosphate

References:
PMID 18238778, PMID 21873652, PMID 16214399, PMID 8944226, PMID 24549054, PMID 7772607, PMID 14702039, PMID 17974005

Pathway: De Novo Triacylglycerol Biosynthesis TG(20:0/18:3(9Z,12Z,15Z)/14:1(9Z)) (SMP0019343, PW020218)